1598.1606 (emmamglass/ProbioticsAndWomensHealth): Thiamine metabolism
Organism: Limosilactobacillus reuteri
8 reactions and 9 genes.
The model file names no subsystems; reactions are grouped by the subsystem or pathway that their identifiers have in BiGG, VMH, KEGG or MetaCyc, so a group may be only a fragment of its pathway.
The model names genes by KEGG entries, such as lru:HMPREF0538_22230. These are probably homologs, not this organism's own genes.

reaction | equation | compartment | EC | gene rule | PMID
rxn27845_c: 1-Deoxy-D-Xylulose-5-Phosphate Synthase | Glyceraldehyde3-phosphate + Pyruvate + H+ -> 1-deoxy-D-xylulose5-phosphate + CO2 | cytosol | 2.2.1.7 | lru:HMPREF0538_22230 | -
rxn28046_c: Hydroxymethylpyrimidine Kinase (Phosphorylating) | Toxopyrimidine + ATP <-> ADP + H+ + 4-Amino-5-phosphomethyl-2-methylpyrimidine | cytosol | 2.7.1.49 | lrf:LAR_0969 or lre:Lreu_1271 | -
rxn28109_c: Hydroxymethylpyrimidine Phosphokinase | 4-Amino-5-phosphomethyl-2-methylpyrimidine + ATP <-> ADP + 4-Amino-2-methyl-5-diphosphomethylpyrimidine | cytosol | 2.7.4.7 | lrf:LAR_0969 or lre:Lreu_1271 | -
rxn29006_c: Tmp-Ppase | 4-Methyl-5--2-phosphoethyl-thiazole + 4-Amino-2-methyl-5-diphosphomethylpyrimidine + H+ <-> PPi + Thiamine phosphate | cytosol | 2.5.1.3 | lrr:N134_05560 | -
rxn33098_c: Rxnqt-4191.D | H2O + Thiamine phosphate -> Phosphate + Thiamin + H+ | cytosol | 3.1.3.-, 3.1.3.100, 3.1.3.2 | lrr:N134_06555 or llm:llmg_1854 or psuu:Psuf_007680 | -
rxn32226_c: Thiamine Pyrophosphokinase | ATP + Thiamin <-> AMP + TPP + H+ | cytosol | 2.7.6.2 | lre:Lreu_1166 | -
rxn31790_c: Thiamin Diphosphate Phosphohydrolase | TPP + H2O <-> Phosphate + H+ + Thiamine phosphate | cytosol | 3.6.1.15 | lrr:N134_06555 or psuu:Psuf_007680 | -
rxn31983_c: Hydroxyethylthiazole Kinase | 4-Methyl-5--2-hydroxyethyl-thiazole + ATP <-> ADP + H+ + 4-Methyl-5--2-phosphoethyl-thiazole | cytosol | 2.7.1.50 | lre:Lreu_1013 | -

Genes: lrr:N134_06555, llm:llmg_1854, psuu:Psuf_007680, lru:HMPREF0538_22230, lre:Lreu_1166, lrr:N134_05560, lrf:LAR_0969, lre:Lreu_1271, lre:Lreu_1013